Galactose metabolism in Citrobacter portucalensis (metagenomic species pangenome msp_0626)
Subsystem of Gut microbiome atlas model msp_0626, a genome-scale metabolic model of Citrobacter portucalensis (metagenomic species pangenome msp_0626). It holds 21 reactions.
The model file names no subsystems; reactions are grouped by the subsystem or pathway that their identifiers have in BiGG, VMH, KEGG or MetaCyc, so a group may be only a fragment of its pathway.

1. UDPglucose 4-epimerase (rxn00214), EC 5.1.3.2
   UDP-glucose ⇌ UDP-galactose  (cytosol)

2. UDP-D-galactopyranose furanomutase (rxn00358), EC 5.4.99.9
   UDP-galactose ⇌ UDP-D-galacto-1,4-furanose  (cytosol)

3. UDPglucose:alpha-D-galactose-1-phosphate uridylyltransferase (rxn00701), EC 2.7.7.12
   UDP-glucose + D-Galactose 1-phosphate ⇌ UDP-galactose + Glucose-1-phosphate  (cytosol)

4. Galactosylglycerol galactohydrolase (rxn00819), EC 3.2.1.22
   H2O + Galactosylglycerol → Glycerol + Galactose  (cytosol)

5. ATP:D-galactose 1-phosphotransferase (rxn00808), EC 2.7.1.6
   ATP + Galactose → ADP + D-Galactose 1-phosphate  (cytosol)

6. 1-alpha-D-Galactosyl-myo-inositol galactohydrolase (rxn00890), EC 3.2.1.22
   H2O + Galactinol → Galactose + L-Inositol  (cytosol)

7. Epimelibiose galactohydrolase (rxn00977), EC 3.2.1.22
   H2O + Epimelibiose → Galactose + D-Mannose  (cytosol)

8. Melibiitol galactohydrolase (rxn02093), EC 3.2.1.22
   H2O + Melibiitol → Galactose + Sorbitol  (cytosol)

9. D-Galactonate hydro-lyase (rxn02173), EC 4.2.1.6
   D-Galactonate → H2O + 2-Dehydro-3-deoxy-D-galactonate  (cytosol)

10. ATP:D-tagatose-6-phosphate 1-phosphotransferase (rxn02314), EC 2.7.1.11, 2.7.1.144, 2.7.1.145, 2.7.1.56
   ATP + D-Tagatose 6-phosphate → ADP + D-Tagatose 1,6-biphosphate  (cytosol)

11. ITP:D-Tagatose 6-phosphate 1-phosphotransferase (rxn02317), EC 2.7.1.11
   ITP + D-Tagatose 6-phosphate ⇌ IDP + D-Tagatose 1,6-biphosphate  (cytosol)

12. CTP:D-Tagatose 6-phosphate 1-phosphotransferase (rxn02315), EC 2.7.1.11
   CTP + D-Tagatose 6-phosphate → CDP + D-Tagatose 1,6-biphosphate  (cytosol)

13. UTP:D-Tagatose 6-phosphate 1-phosphotransferase (rxn02316), EC 2.7.1.11
   UTP + D-Tagatose 6-phosphate → UDP + D-Tagatose 1,6-biphosphate  (cytosol)

14. a-galactosidase (stachyose) (rxn02596), EC 3.2.1.22
   H2O + Stachyose → Galactose + Melitose  (cytosol)

15. Raffinose galactohydrolase (rxn00818), EC 3.2.1.22
   H2O + Melitose → Sucrose + Galactose  (cytosol)

16. alpha-D-Glucoside glucohydrolase (rxn00575), EC 3.2.1.20, 3.2.1.26, 3.2.1.48
   H2O + Sucrose → D-Glucose + D-Fructose  (cytosol)

17. Raffinose fructohydrolase (rxn01737), EC 3.2.1.26
   H2O + Melitose → D-Fructose + Melibiose  (cytosol)

18. alpha-D-Glucoside glucohydrolase (rxn00817), EC 3.2.1.20, 3.2.1.22
   H2O + Melibiose → D-Glucose + Galactose  (cytosol)

19. Stachyose fructohydrolase (rxn02597), EC 3.2.1.26
   H2O + Stachyose → D-Fructose + Manninotriose  (cytosol)

20. rxn03838, EC 3.2.1.22
   H2O + Manninotriose → Galactose + Melibiose  (cytosol)

21. Protein-N(pai)-phosphohistidine:N-Acetyl-D-galactosamine (rxn11878), EC 2.7.1.69
   H+ + N-Acetyl-D-chondrosamine + Protein N-pros-phosphohistidine → N-Acetyl-D-galactosamine 6-phosphate + Protein histidine  (cytosol)